One subsystem of Male whole body metabolic reconstruction, Harvetta. (Digital-Metabolic-Twin-Centre/gpuGEM), a genome-scale metabolic model of Homo sapiens: 280 reactions and 100 genes (part 23 of 58).

109. ATP Synthase (Four Protons for One ATP), EC 3.6.3.14
   ADP [mitochondrion] + Phosphate [mitochondrion] + 4 Hydrogen Ion [compartment i] → Water [mitochondrion] + 3 Hydrogen Ion [mitochondrion] + Adenosine triphosphate [mitochondrion]
   Genes: ((ATP5F1D and ATP5F1A and ATP5F1B and ATP5F1C and ATP5F1E) or (ATP5F1A and ATP5F1D and ATP5F1E and ATP5F1B and ATP5F1C) or (ATP5F1D and ATP5F1C and ATP5F1A and ATP5F1E and ATP5F1B) or (ATP5F1A and ATP5F1D and ATP5F1B and ATP5F1C and ATP5F1E) or (ATP5F1D and ATP5F1A and ATP5F1E and ATP5F1B and ATP5F1C) or (ATP5F1D and ATP5F1A and ATP5F1B and ATP5F1C and ATP5F1E) or (ATP5F1D and ATP5F1A and ATP5F1E and ATP5F1B and ATP5F1C) or (ATP5F1D and ATP5F1A and ATP5F1C and ATP5F1B and ATP5F1E) or (ATP5F1A and ATP5F1C and ATP5F1D and ATP5F1B and ATP5F1E) or (ATP5F1D and ATP5F1A and ATP5F1B and ATP5F1C and ATP5F1E) or (ATP5F1D and ATP5F1E and ATP5F1B and ATP5F1C and ATP5F1A) or (ATP5F1D and ATP5F1B and ATP5F1C and ATP5F1A and ATP5F1E) or (ATP5F1D and ATP5F1C and ATP5F1B and ATP5F1A and ATP5F1E) or (ATP5F1C and ATP5F1D and ATP5F1E and ATP5F1B and ATP5F1A) or (ATP5F1D and ATP5F1A and ATP5F1C and ATP5F1E and ATP5F1B) or (ATP5F1D and ATP5F1A and ATP5F1E and ATP5F1B and ATP5F1C) or (ATP5F1D and ATP5F1C and ATP5F1A and ATP5F1B and ATP5F1E) or (ATP5F1D and ATP5F1B and ATP5F1C and ATP5F1A and ATP5F1E) or (ATP5F1C and ATP5F1D and ATP5F1B and ATP5F1A and ATP5F1E) or (ATP5F1D and ATP5F1E and ATP5F1B and ATP5F1C and ATP5F1A) or (ATP5F1C and ATP5F1D and ATP5F1A and ATP5F1B and ATP5F1E) or (ATP5F1D and ATP5F1C and ATP5F1E and ATP5F1B and ATP5F1A) or (ATP5F1A and ATP5F1C and ATP5F1D and ATP5F1E and ATP5F1B) or (ATP5F1C and ATP5F1D and ATP5F1A and ATP5F1E and ATP5F1B)) and ((ATP5MG and NSF and ATP5PD and ATP5MF and ATP5PF and ATP5MC1 and ATP5ME and ATP5PB) or (ATP5MC3 and NSF and ATP5PB and ATP5PD and ATP5ME and ATP5MG and ATP5MF and ATP5PF) or (NSF and ATP5PB and ATP5PD and ATP5ME and ATP5MG and ATP5MC2 and ATP5MF and ATP5PF) or (ATP5MG and NSF and ATP5PD and ATP5PF and ATP5MF and ATP5MC3 and ATP5ME and ATP5PB) or (NSF and ATP5PB and ATP5PD and ATP5MC1 and ATP5ME and ATP5MG and ATP5MF and ATP5PF) or (ATP5MC3 and NSF and ATP5MF and ATP5PB and ATP5PD and ATP5ME and ATP5MG and ATP5PF) or (ATP5MG and NSF and ATP5PD and ATP5MF and ATP5PF and ATP5PB and ATP5MC3 and ATP5ME) or (ATP5MC3 and ATP5MG and NSF and ATP5PD and ATP5PB and ATP5MF and ATP5PF and ATP5ME) or (ATP5MG and NSF and ATP5PD and ATP5PB and ATP5PF and ATP5MF and ATP5MC3 and ATP5ME) or (NSF and ATP5MF and ATP5PD and ATP5PF and ATP5MC1 and ATP5ME and ATP5PB and ATP5MG) or (ATP5MG and ATP5MC2 and NSF and ATP5PD and ATP5PF and ATP5MF and ATP5ME and ATP5PB) or (ATP5MG and NSF and ATP5PD and ATP5MF and ATP5PB and ATP5PF and ATP5MC3 and ATP5ME) or (ATP5MG and NSF and ATP5MC1 and ATP5MF and ATP5PB and ATP5PD and ATP5PF and ATP5ME) or (ATP5MG and NSF and ATP5PD and ATP5MF and ATP5MC3 and ATP5PF and ATP5ME and ATP5PB) or (NSF and ATP5PD and ATP5ME and ATP5PB and ATP5MG and ATP5MF and ATP5PF and ATP5MC3) or (NSF and ATP5MF and ATP5PB and ATP5PD and ATP5MC1 and ATP5ME and ATP5MG and ATP5PF) or (ATP5MG and NSF and ATP5MC1 and ATP5PD and ATP5MF and ATP5PF and ATP5ME and ATP5PB) or (NSF and ATP5PD and ATP5ME and ATP5PB and ATP5MG and ATP5PF and ATP5MC3 and ATP5MF) or (NSF and ATP5MF and ATP5PD and ATP5ME and ATP5PB and ATP5MG and ATP5MC3 and ATP5PF) or (ATP5MG and ATP5MC2 and NSF and ATP5PD and ATP5MF and ATP5PB and ATP5PF and ATP5ME) or (NSF and ATP5PD and ATP5PF and ATP5ME and ATP5PB and ATP5MG and ATP5MC3 and ATP5MF) or (NSF and ATP5PF and ATP5PB and ATP5PD and ATP5ME and ATP5MG and ATP5MC2 and ATP5MF) or (ATP5MG and ATP5MC2 and NSF and ATP5PD and ATP5MF and ATP5PF and ATP5ME and ATP5PB) or (ATP5MC3 and NSF and ATP5PB and ATP5PD and ATP5ME and ATP5MG and ATP5MF and ATP5PF) or (ATP5MG and NSF and ATP5PD and ATP5PB and ATP5PF and ATP5MF and ATP5MC3 and ATP5ME) or (NSF and ATP5MF and ATP5PB and ATP5PD and ATP5ME and ATP5MG and ATP5MC2 and ATP5PF) or (NSF and ATP5PD and ATP5MC1 and ATP5ME and ATP5PB and ATP5MG and ATP5MF and ATP5PF) or (ATP5MC3 and ATP5MG and NSF and ATP5PD and ATP5MF and ATP5PB and ATP5PF and ATP5ME) or (ATP5MG and NSF and ATP5MC1 and ATP5MF and ATP5PD and ATP5PF and ATP5ME and ATP5PB) or (NSF and ATP5PB and ATP5PF and ATP5PD and ATP5MC1 and ATP5ME and ATP5MG and ATP5MF) or (NSF and ATP5MF and ATP5PB and ATP5PD and ATP5ME and ATP5MC3 and ATP5MG and ATP5PF) or (ATP5MG and ATP5MC2 and NSF and ATP5PD and ATP5MF and ATP5PB and ATP5PF and ATP5ME) or (ATP5MG and NSF and ATP5MC1 and ATP5PB and ATP5PD and ATP5MF and ATP5PF and ATP5ME) or (ATP5MG and NSF and ATP5PD and ATP5MC2 and ATP5PB and ATP5PF and ATP5MF and ATP5ME) or (ATP5MG and NSF and ATP5MC1 and ATP5PD and ATP5MF and ATP5PF and ATP5ME and ATP5PB) or (NSF and ATP5PD and ATP5ME and ATP5MC3 and ATP5PB and ATP5MG and ATP5MF and ATP5PF) or (ATP5MC2 and NSF and ATP5MF and ATP5PB and ATP5PD and ATP5ME and ATP5MG and ATP5PF) or (NSF and ATP5MF and ATP5PB and ATP5PD and ATP5ME and ATP5MG and ATP5MC3 and ATP5PF) or (ATP5MC3 and ATP5MG and NSF and ATP5PD and ATP5MF and ATP5PF and ATP5PB and ATP5ME) or (NSF and ATP5PB and ATP5PD and ATP5PF and ATP5ME and ATP5MG and ATP5MC3 and ATP5MF) or (ATP5MG and NSF and ATP5PD and ATP5PF and ATP5PB and ATP5MF and ATP5MC3 and ATP5ME) or (NSF and ATP5PB and ATP5PF and ATP5PD and ATP5ME and ATP5MC3 and ATP5MG and ATP5MF) or (NSF and ATP5PB and ATP5PD and ATP5ME and ATP5MC3 and ATP5MG and ATP5MF and ATP5PF) or (NSF and ATP5PF and ATP5PD and ATP5MC1 and ATP5ME and ATP5PB and ATP5MG and ATP5MF) or (ATP5MG and NSF and ATP5MC1 and ATP5PD and ATP5PB and ATP5PF and ATP5MF and ATP5ME) or (ATP5MG and NSF and ATP5PD and ATP5PB and ATP5PF and ATP5MF and ATP5MC1 and ATP5ME) or (ATP5MC3 and NSF and ATP5PB and ATP5PD and ATP5ME and ATP5MG and ATP5MF and ATP5PF) or (ATP5MG and NSF and ATP5PD and ATP5MF and ATP5PF and ATP5MC1 and ATP5ME and ATP5PB) or (ATP5MG and NSF and ATP5MC1 and ATP5PD and ATP5MF and ATP5PF and ATP5PB and ATP5ME) or (ATP5MG and NSF and ATP5PD and ATP5MF and ATP5PF and ATP5ME and ATP5MC3 and ATP5PB) or (ATP5MG and ATP5MC2 and NSF and ATP5PD and ATP5PB and ATP5PF and ATP5MF and ATP5ME) or (ATP5MG and ATP5MC2 and NSF and ATP5PD and ATP5PF and ATP5MF and ATP5PB and ATP5ME) or (ATP5MG and NSF and ATP5MC1 and ATP5PF and ATP5PB and ATP5PD and ATP5MF and ATP5ME) or (ATP5MG and NSF and ATP5MC1 and ATP5PD and ATP5PB and ATP5PF and ATP5MF and ATP5ME) or (ATP5MG and NSF and ATP5PD and ATP5MF and ATP5MC2 and ATP5PB and ATP5PF and ATP5ME) or (NSF and ATP5PB and ATP5PD and ATP5ME and ATP5MG and ATP5MF and ATP5PF and ATP5MC3) or (ATP5MG and NSF and ATP5MC1 and ATP5MF and ATP5PB and ATP5PD and ATP5PF and ATP5ME) or (ATP5MG and NSF and ATP5PD and ATP5PB and ATP5PF and ATP5MF and ATP5ME and ATP5MC3) or (ATP5MG and NSF and ATP5PD and ATP5MF and ATP5PF and ATP5PB and ATP5MC1 and ATP5ME) or (NSF and ATP5PB and ATP5PD and ATP5PF and ATP5ME and ATP5MG and ATP5MC2 and ATP5MF) or (ATP5MC3 and NSF and ATP5PB and ATP5PD and ATP5ME and ATP5MG and ATP5PF and ATP5MF) or (NSF and ATP5PD and ATP5ME and ATP5PB and ATP5MG and ATP5MC2 and ATP5MF and ATP5PF) or (ATP5MG and ATP5MC2 and NSF and ATP5PD and ATP5MF and ATP5PB and ATP5PF and ATP5ME) or (ATP5MC2 and NSF and ATP5MF and ATP5PD and ATP5ME and ATP5PB and ATP5MG and ATP5PF) or (ATP5MG and NSF and ATP5PD and ATP5MF and ATP5MC2 and ATP5PB and ATP5PF and ATP5ME) or (ATP5MG and NSF and ATP5PD and ATP5PB and ATP5MF and ATP5PF and ATP5MC1 and ATP5ME) or (ATP5MC3 and ATP5MG and NSF and ATP5PD and ATP5PB and ATP5MF and ATP5PF and ATP5ME) or (NSF and ATP5PF and ATP5PB and ATP5PD and ATP5ME and ATP5MG and ATP5MF and ATP5MC3) or (ATP5MC3 and NSF and ATP5PD and ATP5ME and ATP5PB and ATP5MG and ATP5MF and ATP5PF) or (ATP5MC2 and NSF and ATP5PB and ATP5PD and ATP5ME and ATP5MG and ATP5PF and ATP5MF) or (ATP5MG and NSF and ATP5PD and ATP5MF and ATP5PB and ATP5PF and ATP5MC1 and ATP5ME) or (NSF and ATP5PD and ATP5MC1 and ATP5ME and ATP5PB and ATP5MG and ATP5PF and ATP5MF) or (ATP5MC3 and NSF and ATP5MF and ATP5PB and ATP5PD and ATP5ME and ATP5MG and ATP5PF) or (ATP5MC2 and NSF and ATP5PB and ATP5PD and ATP5ME and ATP5MG and ATP5MF and ATP5PF) or (NSF and ATP5PB and ATP5PD and ATP5ME and ATP5MG and ATP5MF and ATP5PF and ATP5MC3) or (ATP5MG and NSF and ATP5PD and ATP5MF and ATP5PB and ATP5PF and ATP5ME and ATP5MC3) or (ATP5MC3 and NSF and ATP5PF and ATP5PD and ATP5ME and ATP5PB and ATP5MG and ATP5MF) or (ATP5MG and NSF and ATP5PD and ATP5PB and ATP5MF and ATP5PF and ATP5MC1 and ATP5ME) or (ATP5MG and NSF and ATP5PD and ATP5PF and ATP5MF and ATP5MC2 and ATP5PB and ATP5ME) or (ATP5MG and NSF and ATP5MC1 and ATP5PD and ATP5MF and ATP5PF and ATP5ME and ATP5PB) or (NSF and ATP5PB and ATP5PD and ATP5ME and ATP5MG and ATP5MC2 and ATP5MF and ATP5PF) or (NSF and ATP5MF and ATP5PF and ATP5PB and ATP5PD and ATP5MC1 and ATP5ME and ATP5MG) or (NSF and ATP5PF and ATP5PD and ATP5ME and ATP5PB and ATP5MG and ATP5MF and ATP5MC3) or (ATP5MC3 and NSF and ATP5MF and ATP5PB and ATP5PD and ATP5ME and ATP5MG and ATP5PF) or (ATP5MG and ATP5MC2 and NSF and ATP5PD and ATP5PF and ATP5MF and ATP5ME and ATP5PB) or (NSF and ATP5MF and ATP5PD and ATP5ME and ATP5PB and ATP5MG and ATP5PF and ATP5MC3) or (ATP5MG and NSF and ATP5PD and ATP5MF and ATP5PB and ATP5PF and ATP5MC3 and ATP5ME) or (ATP5MG and NSF and ATP5PD and ATP5MF and ATP5PB and ATP5PF and ATP5MC1 and ATP5ME) or (ATP5MG and ATP5MC2 and NSF and ATP5PD and ATP5PB and ATP5MF and ATP5PF and ATP5ME) or (ATP5MC3 and ATP5MG and NSF and ATP5PD and ATP5MF and ATP5PB and ATP5PF and ATP5ME) or (ATP5MG and NSF and ATP5PD and ATP5PF and ATP5MF and ATP5ME and ATP5MC3 and ATP5PB) or (ATP5MC2 and NSF and ATP5PD and ATP5PF and ATP5ME and ATP5PB and ATP5MG and ATP5MF) or (ATP5MC2 and NSF and ATP5MF and ATP5PB and ATP5PF and ATP5PD and ATP5ME and ATP5MG) or (ATP5MC3 and NSF and ATP5PD and ATP5ME and ATP5PB and ATP5MG and ATP5PF and ATP5MF) or (NSF and ATP5PF and ATP5PB and ATP5PD and ATP5ME and ATP5MC3 and ATP5MG and ATP5MF) or (NSF and ATP5PF and ATP5PD and ATP5ME and ATP5MC3 and ATP5PB and ATP5MG and ATP5MF) or (ATP5MG and NSF and ATP5PD and ATP5MF and ATP5MC3 and ATP5PF and ATP5ME and ATP5PB) or (ATP5MG and NSF and ATP5MC1 and ATP5PF and ATP5PD and ATP5MF and ATP5ME and ATP5PB) or (ATP5MG and NSF and ATP5PD and ATP5PB and ATP5MF and ATP5MC1 and ATP5PF and ATP5ME) or (ATP5MG and NSF and ATP5PD and ATP5PF and ATP5MF and ATP5ME and ATP5MC3 and ATP5PB) or (ATP5MC3 and ATP5MG and NSF and ATP5PD and ATP5MF and ATP5PB and ATP5PF and ATP5ME) or (ATP5MG and NSF and ATP5MC1 and ATP5PB and ATP5PD and ATP5MF and ATP5PF and ATP5ME) or (ATP5MG and NSF and ATP5PD and ATP5MF and ATP5PB and ATP5MC1 and ATP5PF and ATP5ME) or (NSF and ATP5MF and ATP5PD and ATP5ME and ATP5PB and ATP5MG and ATP5PF and ATP5MC3) or (NSF and ATP5PB and ATP5PD and ATP5ME and ATP5MG and ATP5MC3 and ATP5MF and ATP5PF) or (ATP5MG and ATP5MC2 and NSF and ATP5PD and ATP5MF and ATP5PF and ATP5ME and ATP5PB) or (ATP5MG and NSF and ATP5PD and ATP5PB and ATP5PF and ATP5MF and ATP5ME and ATP5MC3) or (ATP5MC3 and NSF and ATP5MF and ATP5PF and ATP5PD and ATP5ME and ATP5PB and ATP5MG) or (NSF and ATP5PB and ATP5PF and ATP5PD and ATP5ME and ATP5MG and ATP5MC3 and ATP5MF) or (ATP5MG and NSF and ATP5PD and ATP5MF and ATP5PF and ATP5MC3 and ATP5ME and ATP5PB) or (ATP5MC3 and ATP5MG and NSF and ATP5PD and ATP5PB and ATP5MF and ATP5PF and ATP5ME) or (ATP5MG and NSF and ATP5MC1 and ATP5PD and ATP5PF and ATP5MF and ATP5ME and ATP5PB) or (NSF and ATP5MF and ATP5PB and ATP5PD and ATP5ME and ATP5MG and ATP5MC3 and ATP5PF) or (ATP5MG and NSF and ATP5PD and ATP5PB and ATP5MF and ATP5MC3 and ATP5PF and ATP5ME) or (ATP5MG and NSF and ATP5PD and ATP5MF and ATP5PF and ATP5MC3 and ATP5ME and ATP5PB) or (ATP5MG and NSF and ATP5MC1 and ATP5PF and ATP5MF and ATP5PD and ATP5ME and ATP5PB) or (ATP5MC2 and NSF and ATP5PB and ATP5PD and ATP5ME and ATP5MG and ATP5MF and ATP5PF) or (ATP5MG and ATP5MC2 and NSF and ATP5PD and ATP5MF and ATP5PB and ATP5PF and ATP5ME) or (NSF and ATP5PB and ATP5PD and ATP5ME and ATP5MG and ATP5MC2 and ATP5MF and ATP5PF) or (NSF and ATP5PB and ATP5PD and ATP5ME and ATP5MC3 and ATP5MG and ATP5PF and ATP5MF) or (ATP5MG and NSF and ATP5PD and ATP5MF and ATP5PF and ATP5MC1 and ATP5ME and ATP5PB) or (ATP5MG and NSF and ATP5PD and ATP5MF and ATP5PF and ATP5ME and ATP5MC3 and ATP5PB) or (ATP5MG and NSF and ATP5PD and ATP5MF and ATP5MC2 and ATP5PB and ATP5PF and ATP5ME) or (NSF and ATP5PB and ATP5PD and ATP5ME and ATP5MC3 and ATP5MG and ATP5MF and ATP5PF) or (ATP5MG and NSF and ATP5PD and ATP5PB and ATP5PF and ATP5MF and ATP5ME and ATP5MC3) or (ATP5MG and NSF and ATP5MC1 and ATP5PD and ATP5MF and ATP5PB and ATP5PF and ATP5ME) or (ATP5MG and NSF and ATP5PD and ATP5MF and ATP5PF and ATP5ME and ATP5MC3 and ATP5PB) or (ATP5MG and NSF and ATP5PD and ATP5MF and ATP5PB and ATP5MC2 and ATP5PF and ATP5ME) or (NSF and ATP5PD and ATP5MC1 and ATP5ME and ATP5PB and ATP5MG and ATP5MF and ATP5PF) or (ATP5MG and ATP5MC2 and NSF and ATP5PD and ATP5PB and ATP5MF and ATP5PF and ATP5ME) or (ATP5MC3 and NSF and ATP5PB and ATP5PD and ATP5PF and ATP5ME and ATP5MG and ATP5MF) or (NSF and ATP5MF and ATP5PB and ATP5PD and ATP5ME and ATP5MC3 and ATP5MG and ATP5PF) or (NSF and ATP5PD and ATP5MC1 and ATP5ME and ATP5PB and ATP5MG and ATP5MF and ATP5PF) or (NSF and ATP5MF and ATP5PB and ATP5PD and ATP5MC1 and ATP5ME and ATP5MG and ATP5PF) or (ATP5MG and NSF and ATP5MC1 and ATP5PD and ATP5MF and ATP5PB and ATP5PF and ATP5ME) or (ATP5MG and NSF and ATP5MC1 and ATP5PD and ATP5PB and ATP5PF and ATP5MF and ATP5ME) or (ATP5MC3 and NSF and ATP5MF and ATP5PF and ATP5PB and ATP5PD and ATP5ME and ATP5MG) or (ATP5MG and NSF and ATP5PD and ATP5MF and ATP5PF and ATP5ME and ATP5MC3 and ATP5PB) or (ATP5MG and NSF and ATP5MC1 and ATP5PD and ATP5PB and ATP5MF and ATP5PF and ATP5ME) or (ATP5MG and NSF and ATP5PD and ATP5PB and ATP5MF and ATP5PF and ATP5MC1 and ATP5ME) or (ATP5MC3 and ATP5MG and NSF and ATP5PD and ATP5MF and ATP5PB and ATP5PF and ATP5ME) or (ATP5MG and NSF and ATP5PD and ATP5PB and ATP5MF and ATP5PF and ATP5ME and ATP5MC3) or (NSF and ATP5PB and ATP5PF and ATP5PD and ATP5ME and ATP5MG and ATP5MC2 and ATP5MF) or (ATP5MC3 and NSF and ATP5PB and ATP5PD and ATP5PF and ATP5ME and ATP5MG and ATP5MF) or (ATP5MC2 and NSF and ATP5MF and ATP5PF and ATP5PB and ATP5PD and ATP5ME and ATP5MG) or (ATP5MG and ATP5MC2 and NSF and ATP5PD and ATP5PF and ATP5MF and ATP5ME and ATP5PB) or (NSF and ATP5MF and ATP5PB and ATP5PD and ATP5ME and ATP5MC3 and ATP5MG and ATP5PF) or (ATP5MG and NSF and ATP5PD and ATP5PB and ATP5MF and ATP5PF and ATP5MC1 and ATP5ME) or (ATP5MC2 and NSF and ATP5PB and ATP5PD and ATP5ME and ATP5MG and ATP5PF and ATP5MF) or (ATP5MG and NSF and ATP5PD and ATP5MF and ATP5PB and ATP5PF and ATP5MC1 and ATP5ME) or (ATP5MG and NSF and ATP5MC1 and ATP5PD and ATP5MF and ATP5PB and ATP5PF and ATP5ME) or (ATP5MG and NSF and ATP5PD and ATP5MF and ATP5MC2 and ATP5PF and ATP5ME and ATP5PB) or (ATP5MC3 and NSF and ATP5PB and ATP5PD and ATP5ME and ATP5MG and ATP5PF and ATP5MF) or (ATP5MG and NSF and ATP5PD and ATP5MF and ATP5MC2 and ATP5PF and ATP5ME and ATP5PB) or (NSF and ATP5PB and ATP5PD and ATP5MC1 and ATP5ME and ATP5MG and ATP5MF and ATP5PF) or (ATP5MG and NSF and ATP5PD and ATP5MF and ATP5PB and ATP5PF and ATP5ME and ATP5MC3) or (ATP5MG and NSF and ATP5PD and ATP5MF and ATP5MC2 and ATP5PB and ATP5PF and ATP5ME) or (NSF and ATP5PD and ATP5PF and ATP5ME and ATP5PB and ATP5MG and ATP5MC2 and ATP5MF) or (ATP5MG and ATP5MC2 and NSF and ATP5PD and ATP5PB and ATP5PF and ATP5MF and ATP5ME) or (ATP5MG and NSF and ATP5PD and ATP5PB and ATP5PF and ATP5MF and ATP5ME and ATP5MC3) or (ATP5MG and NSF and ATP5PD and ATP5MF and ATP5MC3 and ATP5PF and ATP5ME and ATP5PB) or (ATP5MG and ATP5MC2 and NSF and ATP5PD and ATP5PF and ATP5PB and ATP5MF and ATP5ME) or (NSF and ATP5PB and ATP5PD and ATP5ME and ATP5MG and ATP5PF and ATP5MC3 and ATP5MF) or (ATP5MG and NSF and ATP5PD and ATP5PF and ATP5MF and ATP5PB and ATP5ME and ATP5MC3) or (NSF and ATP5PD and ATP5ME and ATP5PB and ATP5MG and ATP5MC3 and ATP5MF and ATP5PF) or (NSF and ATP5PD and ATP5MC1 and ATP5ME and ATP5PB and ATP5MG and ATP5PF and ATP5MF) or (ATP5MG and NSF and ATP5PD and ATP5PB and ATP5PF and ATP5MF and ATP5ME and ATP5MC3) or (ATP5MG and NSF and ATP5PD and ATP5PB and ATP5MC2 and ATP5PF and ATP5MF and ATP5ME) or (ATP5MC3 and NSF and ATP5PD and ATP5ME and ATP5PB and ATP5MG and ATP5MF and ATP5PF) or (ATP5MG and NSF and ATP5MC1 and ATP5PB and ATP5PD and ATP5PF and ATP5MF and ATP5ME) or (ATP5MC2 and NSF and ATP5PF and ATP5PB and ATP5PD and ATP5ME and ATP5MG and ATP5MF) or (ATP5MG and NSF and ATP5PD and ATP5PF and ATP5MF and ATP5MC3 and ATP5ME and ATP5PB) or (NSF and ATP5PB and ATP5PD and ATP5MC1 and ATP5ME and ATP5MG and ATP5PF and ATP5MF) or (ATP5MC3 and NSF and ATP5MF and ATP5PB and ATP5PF and ATP5PD and ATP5ME and ATP5MG) or (ATP5MG and NSF and ATP5PD and ATP5PB and ATP5PF and ATP5MF and ATP5MC3 and ATP5ME) or (ATP5MG and NSF and ATP5MC1 and ATP5PD and ATP5MF and ATP5PF and ATP5ME and ATP5PB) or (NSF and ATP5MF and ATP5PB and ATP5PD and ATP5ME and ATP5MG and ATP5MC2 and ATP5PF) or (ATP5MG and NSF and ATP5PD and ATP5PB and ATP5MF and ATP5MC2 and ATP5PF and ATP5ME) or (ATP5MG and NSF and ATP5PD and ATP5MF and ATP5PB and ATP5PF and ATP5MC1 and ATP5ME) or (ATP5MG and ATP5MC2 and NSF and ATP5PD and ATP5MF and ATP5PF and ATP5ME and ATP5PB) or (ATP5MG and NSF and ATP5MC1 and ATP5MF and ATP5PD and ATP5PF and ATP5ME and ATP5PB) or (NSF and ATP5PF and ATP5PD and ATP5ME and ATP5PB and ATP5MG and ATP5MC2 and ATP5MF)or (ATP5MG and NSF and ATP5PD and ATP5MF and ATP5MC2 and ATP5PB and ATP5PF and ATP5ME) or (ATP5MC3 and ATP5MG and NSF and ATP5PD and ATP5PB and ATP5PF and ATP5MF and ATP5ME) or (ATP5MG and NSF and ATP5MC1 and ATP5PB and ATP5PF and ATP5PD and ATP5MF and ATP5ME) or (ATP5MG and NSF and ATP5PD and ATP5MF and ATP5MC1 and ATP5PF and ATP5ME and ATP5PB) or (ATP5MC3 and ATP5MG and NSF and ATP5PD and ATP5MF and ATP5PF and ATP5ME and ATP5PB) or (NSF and ATP5PB and ATP5PD and ATP5ME and ATP5MG and ATP5MC2 and ATP5MF and ATP5PF) or (ATP5MC3 and ATP5MG and NSF and ATP5PD and ATP5PF and ATP5MF and ATP5ME and ATP5PB) or (ATP5MG and NSF and ATP5PD and ATP5MF and ATP5MC3 and ATP5PF and ATP5ME and ATP5PB) or (ATP5MG and NSF and ATP5PD and ATP5PB and ATP5MF and ATP5MC3 and ATP5PF and ATP5ME) or (ATP5MG and NSF and ATP5PD and ATP5PF and ATP5MF and ATP5ME and ATP5MC3 and ATP5PB) or (ATP5MG and NSF and ATP5PD and ATP5MF and ATP5PB and ATP5PF and ATP5ME and ATP5MC3) or (NSF and ATP5PB and ATP5PD and ATP5ME and ATP5MG and ATP5MF and ATP5PF and ATP5MC3) or (NSF and ATP5MF and ATP5PB and ATP5PD and ATP5PF and ATP5ME and ATP5MG and ATP5MC2) or (ATP5MG and NSF and ATP5MC1 and ATP5PD and ATP5MF and ATP5PF and ATP5ME and ATP5PB) or (NSF and ATP5PB and ATP5PD and ATP5PF and ATP5MC1 and ATP5ME and ATP5MG and ATP5MF) or (ATP5MG and NSF and ATP5MC1 and ATP5PD and ATP5PB and ATP5MF and ATP5PF and ATP5ME) or (ATP5MG and NSF and ATP5PD and ATP5MF and ATP5PF and ATP5MC2 and ATP5ME and ATP5PB) or (ATP5MG and NSF and ATP5MC1 and ATP5PD and ATP5PB and ATP5MF and ATP5PF and ATP5ME) or (NSF and ATP5PB and ATP5PD and ATP5PF and ATP5ME and ATP5MC3 and ATP5MG and ATP5MF) or (NSF and ATP5PD and ATP5ME and ATP5MC3 and ATP5PB and ATP5MG and ATP5MF and ATP5PF) or (ATP5MG and NSF and ATP5MC1 and ATP5PD and ATP5MF and ATP5PF and ATP5ME and ATP5PB) or (NSF and ATP5PB and ATP5PF and ATP5PD and ATP5ME and ATP5MG and ATP5MF and ATP5MC3) or (ATP5MG and NSF and ATP5PD and ATP5MC2 and ATP5PB and ATP5MF and ATP5PF and ATP5ME) or (NSF and ATP5PD and ATP5ME and ATP5MC3 and ATP5PB and ATP5MG and ATP5PF and ATP5MF) or (ATP5MG and NSF and ATP5PD and ATP5MF and ATP5PB and ATP5MC3 and ATP5PF and ATP5ME) or (ATP5MC3 and ATP5MG and NSF and ATP5PD and ATP5MF and ATP5PB and ATP5PF and ATP5ME) or (ATP5MG and NSF and ATP5PD and ATP5PB and ATP5MF and ATP5MC3 and ATP5PF and ATP5ME) or (ATP5MC2 and NSF and ATP5MF and ATP5PD and ATP5PF and ATP5ME and ATP5PB and ATP5MG) or (ATP5MG and NSF and ATP5PD and ATP5MF and ATP5PB and ATP5MC3 and ATP5PF and ATP5ME) or (NSF and ATP5PB and ATP5PD and ATP5ME and ATP5MC3 and ATP5MG and ATP5MF and ATP5PF) or (ATP5MC3 and ATP5MG and NSF and ATP5PD and ATP5MF and ATP5PB and ATP5PF and ATP5ME) or (ATP5MG and NSF and ATP5PD and ATP5MF and ATP5PF and ATP5MC1 and ATP5ME and ATP5PB) or (ATP5MG and NSF and ATP5PD and ATP5MF and ATP5PB and ATP5PF and ATP5MC1 and ATP5ME)or (NSF and ATP5PB and ATP5PD and ATP5MC1 and ATP5ME and ATP5MG and ATP5PF and ATP5MF) or (ATP5MG and NSF and ATP5PD and ATP5MF and ATP5PB and ATP5PF and ATP5MC1 and ATP5ME) or (ATP5MG and ATP5MC2 and NSF and ATP5PD and ATP5MF and ATP5PF and ATP5ME and ATP5PB) or (ATP5MG and NSF and ATP5PD and ATP5MF and ATP5MC3 and ATP5PF and ATP5ME and ATP5PB) or (ATP5MG and NSF and ATP5PD and ATP5MF and ATP5PB and ATP5MC2 and ATP5PF and ATP5ME) or (ATP5MG and NSF and ATP5PD and ATP5MF and ATP5MC2 and ATP5PF and ATP5ME and ATP5PB) or (ATP5MG and NSF and ATP5PD and ATP5PB and ATP5PF and ATP5MF and ATP5MC3 and ATP5ME) or (ATP5MG and ATP5MC2 and NSF and ATP5PD and ATP5PB and ATP5PF and ATP5MF and ATP5ME) or (ATP5MC3 and ATP5MG and NSF and ATP5PD and ATP5MF and ATP5PB and ATP5PF and ATP5ME) or (ATP5MC3 and NSF and ATP5PF and ATP5PB and ATP5PD and ATP5ME and ATP5MG and ATP5MF) or (NSF and ATP5PD and ATP5ME and ATP5MC3 and ATP5PB and ATP5MG and ATP5MF and ATP5PF) or (ATP5MC2 and NSF and ATP5PB and ATP5PF and ATP5PD and ATP5ME and ATP5MG and ATP5MF)or (ATP5MG and NSF and ATP5MC1 and ATP5MF and ATP5PD and ATP5PF and ATP5ME and ATP5PB) or (ATP5MC3 and NSF and ATP5MF and ATP5PB and ATP5PD and ATP5ME and ATP5MG and ATP5PF) or (NSF and ATP5MF and ATP5PB and ATP5PD and ATP5ME and ATP5MG and ATP5MC2 and ATP5PF) or (ATP5MG and NSF and ATP5MC1 and ATP5MF and ATP5PB and ATP5PD and ATP5PF and ATP5ME) or (ATP5MG and NSF and ATP5MC1 and ATP5MF and ATP5PB and ATP5PD and ATP5PF and ATP5ME) or (ATP5MG and NSF and ATP5MC1 and ATP5PD and ATP5MF and ATP5PB and ATP5PF and ATP5ME) or (ATP5MC3 and NSF and ATP5MF and ATP5PD and ATP5ME and ATP5PB and ATP5MG and ATP5PF) or (ATP5MC2 and NSF and ATP5PB and ATP5PF and ATP5PD and ATP5ME and ATP5MG and ATP5MF) or (ATP5MC3 and NSF and ATP5PB and ATP5PD and ATP5ME and ATP5MG and ATP5MF and ATP5PF) or (NSF and ATP5PD and ATP5MC1 and ATP5ME and ATP5PB and ATP5MG and ATP5MF and ATP5PF) or (ATP5MG and NSF and ATP5MC1 and ATP5PB and ATP5PD and ATP5MF and ATP5PF and ATP5ME) or (NSF and ATP5PB and ATP5PD and ATP5ME and ATP5MG and ATP5MC2 and ATP5PF and ATP5MF) or (NSF and ATP5PD and ATP5ME and ATP5MC3 and ATP5PB and ATP5MG and ATP5PF and ATP5MF) or (ATP5MC2 and NSF and ATP5PB and ATP5PD and ATP5ME and ATP5MG and ATP5MF and ATP5PF) or (NSF and ATP5MF and ATP5PF and ATP5PB and ATP5PD and ATP5ME and ATP5MG and ATP5MC2) or (NSF and ATP5PB and ATP5PD and ATP5MC1 and ATP5ME and ATP5MG and ATP5MF and ATP5PF) or (NSF and ATP5PB and ATP5PD and ATP5ME and ATP5MG and ATP5MF and ATP5PF and ATP5MC3) or (NSF and ATP5PF and ATP5PD and ATP5MC1 and ATP5ME and ATP5PB and ATP5MG and ATP5MF) or (ATP5MG and NSF and ATP5MC1 and ATP5PD and ATP5PF and ATP5MF and ATP5ME and ATP5PB) or (ATP5MG and NSF and ATP5PD and ATP5MF and ATP5PB and ATP5MC3 and ATP5PF and ATP5ME) or (ATP5MG and NSF and ATP5MC1 and ATP5PD and ATP5PF and ATP5PB and ATP5MF and ATP5ME) or (ATP5MG and NSF and ATP5PD and ATP5MF and ATP5PB and ATP5MC2 and ATP5PF and ATP5ME) or (ATP5MC2 and NSF and ATP5PB and ATP5PD and ATP5PF and ATP5ME and ATP5MG and ATP5MF) or (ATP5MG and NSF and ATP5MC1 and ATP5MF and ATP5PD and ATP5PF and ATP5ME and ATP5PB) or (ATP5MC3 and ATP5MG and NSF and ATP5PD and ATP5PB and ATP5PF and ATP5MF and ATP5ME) or (ATP5MG and NSF and ATP5PD and ATP5PB and ATP5PF and ATP5MF and ATP5MC1 and ATP5ME) or (ATP5MC3 and ATP5MG and NSF and ATP5PD and ATP5PB and ATP5MF and ATP5PF and ATP5ME) or (ATP5MC2 and NSF and ATP5PD and ATP5ME and ATP5PB and ATP5MG and ATP5MF and ATP5PF) or (ATP5MG and NSF and ATP5PD and ATP5PF and ATP5MF and ATP5MC1 and ATP5ME and ATP5PB) or (NSF and ATP5PD and ATP5ME and ATP5PB and ATP5MG and ATP5MF and ATP5PF and ATP5MC3) or (ATP5MG and NSF and ATP5PD and ATP5MF and ATP5PF and ATP5ME and ATP5MC3 and ATP5PB) or (ATP5MG and ATP5MC2 and NSF and ATP5PD and ATP5MF and ATP5PB and ATP5PF and ATP5ME) or (ATP5MC3 and ATP5MG and NSF and ATP5PD and ATP5MF and ATP5PF and ATP5ME and ATP5PB) or (NSF and ATP5PB and ATP5PD and ATP5PF and ATP5MC1 and ATP5ME and ATP5MG and ATP5MF) or (ATP5MG and NSF and ATP5PD and ATP5PB and ATP5MF and ATP5PF and ATP5MC3 and ATP5ME) or (ATP5MG and NSF and ATP5MC1 and ATP5PD and ATP5PB and ATP5MF and ATP5PF and ATP5ME) or (ATP5MG and ATP5MC2 and NSF and ATP5PD and ATP5MF and ATP5PB and ATP5PF and ATP5ME) or (ATP5MG and NSF and ATP5PD and ATP5MF and ATP5PB and ATP5MC2 and ATP5PF and ATP5ME) or (NSF and ATP5MF and ATP5PB and ATP5PF and ATP5PD and ATP5MC1 and ATP5ME and ATP5MG) or (ATP5MG and NSF and ATP5MC1 and ATP5PB and ATP5PD and ATP5PF and ATP5MF and ATP5ME) or (ATP5MG and NSF and ATP5PD and ATP5PB and ATP5MF and ATP5PF and ATP5ME and ATP5MC3) or (ATP5MC3 and ATP5MG and NSF and ATP5PD and ATP5PB and ATP5MF and ATP5PF and ATP5ME) or (ATP5MG and NSF and ATP5PD and ATP5MC2 and ATP5PF and ATP5MF and ATP5ME and ATP5PB) or (ATP5MG and NSF and ATP5MC1 and ATP5MF and ATP5PB and ATP5PD and ATP5PF and ATP5ME) or (ATP5MG and NSF and ATP5MC1 and ATP5MF and ATP5PB and ATP5PD and ATP5PF and ATP5ME) or (ATP5MG and NSF and ATP5PD and ATP5MF and ATP5MC2 and ATP5PF and ATP5ME and ATP5PB) or (ATP5MG and NSF and ATP5PD and ATP5MF and ATP5PB and ATP5PF and ATP5ME and ATP5MC3) or (ATP5MC3 and ATP5MG and NSF and ATP5PD and ATP5MF and ATP5PF and ATP5ME and ATP5PB) or (ATP5MC2 and NSF and ATP5PB and ATP5PD and ATP5ME and ATP5MG and ATP5PF and ATP5MF) or (NSF and ATP5MF and ATP5PB and ATP5PD and ATP5PF and ATP5MC1 and ATP5ME and ATP5MG) or (NSF and ATP5MF and ATP5PD and ATP5PF and ATP5ME and ATP5PB and ATP5MG and ATP5MC3) or (ATP5MG and NSF and ATP5PD and ATP5MF and ATP5PB and ATP5PF and ATP5ME and ATP5MC3) or (ATP5MG and NSF and ATP5PD and ATP5PB and ATP5MF and ATP5MC2 and ATP5PF and ATP5ME) or (ATP5MG and NSF and ATP5PD and ATP5MF and ATP5PF and ATP5MC1 and ATP5ME and ATP5PB) or (ATP5MG and NSF and ATP5PD and ATP5MF and ATP5PB and ATP5MC3 and ATP5PF and ATP5ME) or (ATP5MC3 and ATP5MG and NSF and ATP5PD and ATP5PF and ATP5MF and ATP5ME and ATP5PB) or (ATP5MC3 and ATP5MG and NSF and ATP5PD and ATP5MF and ATP5PB and ATP5PF and ATP5ME) or (ATP5MG and ATP5MC2 and NSF and ATP5PD and ATP5MF and ATP5PF and ATP5ME and ATP5PB) or (ATP5MC3 and NSF and ATP5PB and ATP5PD and ATP5PF and ATP5ME and ATP5MG and ATP5MF) or (ATP5MC3 and NSF and ATP5PB and ATP5PD and ATP5ME and ATP5MG and ATP5MF and ATP5PF) or (NSF and ATP5MF and ATP5PB and ATP5PD and ATP5ME and ATP5MG and ATP5MC2 and ATP5PF) or (NSF and ATP5PB and ATP5PD and ATP5PF and ATP5ME and ATP5MC3 and ATP5MG and ATP5MF) or (ATP5MG and NSF and ATP5PD and ATP5MF and ATP5PB and ATP5PF and ATP5ME and ATP5MC3) or (ATP5MG and ATP5MC2 and NSF and ATP5PD and ATP5MF and ATP5PF and ATP5ME and ATP5PB) or (ATP5MG and NSF and ATP5PD and ATP5PB and ATP5MF and ATP5PF and ATP5ME and ATP5MC3) or (NSF and ATP5MF and ATP5PB and ATP5PD and ATP5PF and ATP5MC1 and ATP5ME and ATP5MG) or (ATP5MC2 and NSF and ATP5PB and ATP5PD and ATP5PF and ATP5ME and ATP5MG and ATP5MF) or (ATP5MG and NSF and ATP5PD and ATP5MC2 and ATP5PF and ATP5MF and ATP5ME and ATP5PB) or (ATP5MG and NSF and ATP5MC1 and ATP5PD and ATP5PB and ATP5MF and ATP5PF and ATP5ME) or (ATP5MG and ATP5MC2 and NSF and ATP5PD and ATP5PB and ATP5MF and ATP5PF and ATP5ME) or (NSF and ATP5MF and ATP5PB and ATP5PD and ATP5ME and ATP5MG and ATP5MC2 and ATP5PF) or (ATP5MC3 and NSF and ATP5PF and ATP5PD and ATP5ME and ATP5PB and ATP5MG and ATP5MF) or (ATP5MG and NSF and ATP5MC1 and ATP5PB and ATP5PD and ATP5PF and ATP5MF and ATP5ME) or (ATP5MG and NSF and ATP5MC1 and ATP5PD and ATP5MF and ATP5PB and ATP5PF and ATP5ME) or (ATP5MG and NSF and ATP5MC1 and ATP5PB and ATP5MF and ATP5PD and ATP5PF and ATP5ME) or (ATP5MG and NSF and ATP5PD and ATP5PB and ATP5PF and ATP5MF and ATP5MC1 and ATP5ME) or (ATP5MG and NSF and ATP5PD and ATP5MF and ATP5PB and ATP5PF and ATP5ME and ATP5MC3) or (ATP5MC2 and NSF and ATP5MF and ATP5PB and ATP5PD and ATP5PF and ATP5ME and ATP5MG) or (NSF and ATP5PF and ATP5PD and ATP5ME and ATP5PB and ATP5MG and ATP5MC2 and ATP5MF) or (ATP5MG and NSF and ATP5MC1 and ATP5MF and ATP5PD and ATP5PF and ATP5ME and ATP5PB) or (ATP5MG and NSF and ATP5PD and ATP5PB and ATP5MC2 and ATP5MF and ATP5PF and ATP5ME) or (ATP5MC3 and ATP5MG and NSF and ATP5PD and ATP5MF and ATP5PB and ATP5PF and ATP5ME) or (NSF and ATP5PD and ATP5ME and ATP5PB and ATP5MG and ATP5MF and ATP5MC3 and ATP5PF) or (ATP5MG and ATP5MC2 and NSF and ATP5PD and ATP5MF and ATP5PF and ATP5ME and ATP5PB) or (ATP5MC2 and NSF and ATP5PB and ATP5PD and ATP5ME and ATP5MG and ATP5MF and ATP5PF) or (NSF and ATP5MF and ATP5PB and ATP5PD and ATP5PF and ATP5ME and ATP5MG and ATP5MC3) or (ATP5MG and NSF and ATP5PD and ATP5PB and ATP5MF and ATP5MC3 and ATP5PF and ATP5ME) or (ATP5MC2 and NSF and ATP5PB and ATP5PD and ATP5ME and ATP5MG and ATP5MF and ATP5PF) or (NSF and ATP5PF and ATP5PD and ATP5ME and ATP5MC3 and ATP5PB and ATP5MG and ATP5MF) or (ATP5MC2 and NSF and ATP5MF and ATP5PF and ATP5PD and ATP5ME and ATP5PB and ATP5MG) or (NSF and ATP5PB and ATP5PD and ATP5ME and ATP5MG and ATP5MC2 and ATP5PF and ATP5MF) or (ATP5MG and NSF and ATP5MC1 and ATP5PD and ATP5PF and ATP5MF and ATP5ME and ATP5PB) or (ATP5MC2 and NSF and ATP5PD and ATP5ME and ATP5PB and ATP5MG and ATP5MF and ATP5PF) or (NSF and ATP5PB and ATP5PD and ATP5PF and ATP5ME and ATP5MG and ATP5MC3 and ATP5MF) or (NSF and ATP5MF and ATP5PB and ATP5PF and ATP5PD and ATP5ME and ATP5MG and ATP5MC2) or (NSF and ATP5MF and ATP5PD and ATP5PF and ATP5ME and ATP5PB and ATP5MG and ATP5MC2) or (NSF and ATP5PD and ATP5PF and ATP5MC1 and ATP5ME and ATP5PB and ATP5MG and ATP5MF) or (ATP5MC3 and ATP5MG and NSF and ATP5PD and ATP5MF and ATP5PB and ATP5PF and ATP5ME) or (ATP5MG

Subsystem: Oxidative phosphorylation